lane122s000523_bin.1.p (franciscozorrilla/soil_auxo): Cell Envelope Biosynthesis
Organism: an organism or community that the file does not name
48 reactions and 38 genes.
The model file names no subsystems; reactions are grouped by the subsystem or pathway that their identifiers have in BiGG, VMH, KEGG or MetaCyc, so a group may be only a fragment of its pathway.

reaction | equation | compartment | EC | gene rule | PMID
3HAD80: 3-hydroxyacyl-[acyl-carrier-protein] dehydratase (n-C8:0) | (R)-3-Hydroxyoctanoyl-[acyl-carrier protein] => H2O + Trans-Oct-2-enoyl-[acyl-carrier protein] | cytosol | 2.3.1.-, 2.3.1.85, 2.3.1.86, 4.2.1.58, 4.2.1.59, 4.2.1.61 | NODE_17_length_105139_cov_124_147998_80 or NODE_19_length_99985_cov_110_728110_37 | -
EAR80x: Enoyl-[acyl-carrier-protein] reductase (NADH) (n-C8:0) | H+ + NADH + Trans-Oct-2-enoyl-[acyl-carrier protein] => NAD+ + Octanoyl-ACP (n-C8:0ACP) | cytosol | 2.3.1.- | NODE_17_length_105139_cov_124_147998_83 or NODE_18_length_100081_cov_128_266959_39 or NODE_33_length_59964_cov_125_155009_31 | -
FA80ACPHi: Fatty-acyl-ACP hydrolase | H2O + Octanoyl-ACP (n-C8:0ACP) => Acyl carrier protein + H+ + Octanoate (n-C8:0) | cytosol | 3.1.2.21 | - | -
AACPS2: Acyl-[acyl-carrier-protein] synthetase  (n-C14:1) | Acyl carrier protein + ATP + Tetradecenoate (n-C14:1) => AMP + Diphosphate + Cis-tetradec-7-enoyl-[acyl-carrier protein] (n-C14:1) | cytosol | 6.2.1.20 | NODE_27_length_78155_cov_132_717155_55 or (NODE_19_length_99985_cov_110_728110_73 and NODE_75_length_12556_cov_119_352913_13) | -
AACPS4: Acyl-[acyl-carrier-protein] synthetase  (n-C16:1) | Acyl carrier protein + ATP + Hexadecenoate (n-C16:1) => AMP + Cis-hexadec-9-enoyl-[acyl-carrier protein] (n-C16:1) + Diphosphate | cytosol | - | NODE_27_length_78155_cov_132_717155_55 or (NODE_19_length_99985_cov_110_728110_73 and NODE_75_length_12556_cov_119_352913_13) | -
AACPS7: Acyl-[acyl-carrier-protein] synthetase  (n-C12:0) | Acyl carrier protein + ATP + Dodecanoate (n-C12:0) => AMP + Dodecanoyl-ACP (n-C12:0ACP) + Diphosphate | cytosol | 6.2.1. | NODE_27_length_78155_cov_132_717155_55 or (NODE_19_length_99985_cov_110_728110_73 and NODE_75_length_12556_cov_119_352913_13) | -
AACPS9: Acyl-[acyl-carrier-protein] synthetase  (n-C8:0) | Acyl carrier protein + ATP + Octanoate (n-C8:0) => AMP + Octanoyl-ACP (n-C8:0ACP) + Diphosphate | cytosol | 6.2.1. | NODE_27_length_78155_cov_132_717155_55 or (NODE_19_length_99985_cov_110_728110_73 and NODE_75_length_12556_cov_119_352913_13) | -
EAR80y: Enoyl-[acyl-carrier-protein] reductase (NADPH) (n-C8:0) | H+ + NADPH + Trans-Oct-2-enoyl-[acyl-carrier protein] => NADP+ + Octanoyl-ACP (n-C8:0ACP) | cytosol | 2.3.1.86 | NODE_17_length_105139_cov_124_147998_83 or NODE_18_length_100081_cov_128_266959_39 | -
ALAALAr: D-alanine-D-alanine ligase (reversible) | 2 D-Alanine + ATP <=> ADP + D-Alanyl-D-alanine + H+ + Phosphate | cytosol | 6.3.2.4 | NODE_3_length_344216_cov_124_715987_119 or NODE_4_length_342622_cov_117_490184_221 | -
UGMDDS: UDP-N-acetylmuramoyl-L-alanyl-D-glutamyl-meso-2,6-diaminopimeloyl-D-alanyl-D-alanine synthetase | D-Alanyl-D-alanine + ATP + UDP-N-acetylmuramoyl-L-alanyl-D-gamma-glutamyl-meso-2,6-diaminopimelate => ADP + H+ + Phosphate + UDP-N-acetylmuramoyl-L-alanyl-D-glutamyl-meso-2,6-diaminopimeloyl-D-alanyl-D-alanine | cytosol | 6.3.2.10 | NODE_3_length_344216_cov_124_715987_112 | -
PAPPT3: Phospho-N-acetylmuramoyl-pentapeptide-transferase (meso-2,6-diaminopimelate) | Undecaprenyl phosphate + UDP-N-acetylmuramoyl-L-alanyl-D-glutamyl-meso-2,6-diaminopimeloyl-D-alanyl-D-alanine => Undecaprenyl-diphospho-N-acetylmuramoyl-L-alanyl-D-glutamyl-meso-2,6-diaminopimeloyl-D-alanyl-D-alanine + UMP | cytosol | 2.7.8.13 | NODE_3_length_344216_cov_124_715987_113 | -
UAGPT3: UDP-N-acetylglucosamine-N-acetylmuramyl-(pentapeptide)pyrophosphoryl-undecaprenol N-acetylglucosamine transferase | UDP-N-acetyl-D-glucosamine + Undecaprenyl-diphospho-N-acetylmuramoyl-L-alanyl-D-glutamyl-meso-2,6-diaminopimeloyl-D-alanyl-D-alanine => H+ + Undecaprenyl-diphospho-N-acetylmuramoyl-(N-acetylglucosamine)-L-ala-D-glu-meso-2,6-diaminopimeloyl-D-ala-D-ala + UDP | cytosol | 2.4.1.227 | - | -
ETHAAL: Ethanolamine ammonia-lyase | Ethanolamine => Acetaldehyde + Ammonium | cytosol | 4.3.1.7 | NODE_5_length_315243_cov_102_886720_40 or (NODE_5_length_315243_cov_102_886720_39 and NODE_5_length_315243_cov_102_886720_40) | -
FACOAL100t2pp: Fatty-acid-CoA ligase (decanoate transport via vectoral Co-A coupling) | ATP [cytosol] + CoA [cytosol] + Decanoate (n-C10:0) [periplasm] + H+ [periplasm] => AMP [cytosol] + Decanoyl-CoA (n-C10:0CoA) [cytosol] + H+ [cytosol] + Diphosphate [cytosol] | several | - | NODE_13_length_139702_cov_122_783907_111 or NODE_15_length_125795_cov_116_092994_42 or NODE_16_length_105645_cov_125_161848_26 or NODE_18_length_100081_cov_128_266959_24 | -
FACOAE100: Fatty-acid-CoA thioesterase (decanoate) | Decanoyl-CoA (n-C10:0CoA) + H2O => CoA + Decanoate (n-C10:0) + H+ | cytosol | 3.1.2.2 | NODE_9_length_195667_cov_128_970494_4 | -
FACOAL120t2pp: Fatty-acid-CoA ligase (dodecanoate transport via vectoral Co-A coupling) | ATP [cytosol] + CoA [cytosol] + Dodecanoate (n-C12:0) [periplasm] + H+ [periplasm] => AMP [cytosol] + Dodecanoyl-CoA (n-C12:0CoA) [cytosol] + H+ [cytosol] + Diphosphate [cytosol] | several | - | NODE_13_length_139702_cov_122_783907_111 or NODE_15_length_125795_cov_116_092994_42 or NODE_16_length_105645_cov_125_161848_26 or NODE_18_length_100081_cov_128_266959_24 | -
FACOAE120: Fatty-acid-CoA thioesterase (dodecanoate) | Dodecanoyl-CoA (n-C12:0CoA) + H2O => CoA + Dodecanoate (n-C12:0) + H+ | cytosol | 3.1.2.2 | NODE_9_length_195667_cov_128_970494_4 | -
FACOAL140t2pp: Fatty-acid-CoA ligase (tetradecanoate transport via vectoral Co-A coupling) | ATP [cytosol] + CoA [cytosol] + H+ [periplasm] + Tetradecanoate (n-C14:0) [periplasm] => AMP [cytosol] + H+ [cytosol] + Diphosphate [cytosol] + Tetradecanoyl-CoA (n-C14:0CoA) [cytosol] | several | - | NODE_13_length_139702_cov_122_783907_111 or NODE_15_length_125795_cov_116_092994_42 or NODE_16_length_105645_cov_125_161848_26 or NODE_18_length_100081_cov_128_266959_24 | -
FACOAE140: Fatty-acid-CoA thioesterase (tetradecanoate) | H2O + Tetradecanoyl-CoA (n-C14:0CoA) => CoA + H+ + Tetradecanoate (n-C14:0) | cytosol | 3.1.2.2 | NODE_16_length_105645_cov_125_161848_104 or NODE_9_length_195667_cov_128_970494_4 | -
FACOAL141t2pp: Fatty-acid-CoA ligase (tetradecenoate transport via vectoral Co-A coupling) | ATP [cytosol] + CoA [cytosol] + H+ [periplasm] + Tetradecenoate (n-C14:1) [periplasm] => AMP [cytosol] + H+ [cytosol] + Diphosphate [cytosol] + Tetradecenoyl-CoA (n-C14:1CoA) [cytosol] | several | - | NODE_13_length_139702_cov_122_783907_111 or NODE_15_length_125795_cov_116_092994_42 or NODE_16_length_105645_cov_125_161848_26 or NODE_18_length_100081_cov_128_266959_24 | -
FACOAE141: Fatty-acid-CoA thioesterase (tetradecenoate) | H2O + Tetradecenoyl-CoA (n-C14:1CoA) => CoA + H+ + Tetradecenoate (n-C14:1) | cytosol | - | NODE_9_length_195667_cov_128_970494_4 | -
FACOAL160t2pp: Fatty-acid-CoA ligase (hexadecanoate transport via vectoral Co-A coupling) | ATP [cytosol] + CoA [cytosol] + H+ [periplasm] + Hexadecanoate (n-C16:0) [periplasm] => AMP [cytosol] + H+ [cytosol] + Palmitoyl-CoA (n-C16:0CoA) [cytosol] + Diphosphate [cytosol] | several | - | NODE_13_length_139702_cov_122_783907_111 or NODE_15_length_125795_cov_116_092994_42 or NODE_16_length_105645_cov_125_161848_26 or NODE_18_length_100081_cov_128_266959_24 | -
FACOAE160: Fatty-acid-CoA thioesterase (hexadecanoate) | H2O + Palmitoyl-CoA (n-C16:0CoA) => CoA + H+ + Hexadecanoate (n-C16:0) | cytosol | 3.1.2.2, 3.1.2.22 | NODE_16_length_105645_cov_125_161848_104 or NODE_9_length_195667_cov_128_970494_4 | -
FACOAL161t2pp: Fatty-acid-CoA ligase (hexadecenoate transport via vectoral Co-A coupling) | ATP [cytosol] + CoA [cytosol] + H+ [periplasm] + Hexadecenoate (n-C16:1) [periplasm] => AMP [cytosol] + H+ [cytosol] + Hexadecenoyl-CoA (n-C16:1CoA) [cytosol] + Diphosphate [cytosol] | several | - | NODE_13_length_139702_cov_122_783907_111 or NODE_15_length_125795_cov_116_092994_42 or NODE_16_length_105645_cov_125_161848_26 or NODE_18_length_100081_cov_128_266959_24 | -
FACOAE161: Fatty-acid-CoA thioesterase (hexadecenoate) | H2O + Hexadecenoyl-CoA (n-C16:1CoA) => CoA + H+ + Hexadecenoate (n-C16:1) | cytosol | - | NODE_16_length_105645_cov_125_161848_104 or NODE_9_length_195667_cov_128_970494_4 | -
FACOAL180t2pp: Fatty-acid-CoA ligase (octadecanoate transport via vectoral Co-A coupling) | ATP [cytosol] + CoA [cytosol] + H+ [periplasm] + Octadecanoate (n-C18:0) [periplasm] => AMP [cytosol] + H+ [cytosol] + Diphosphate [cytosol] + Stearoyl-CoA (n-C18:0CoA) [cytosol] | several | - | NODE_13_length_139702_cov_122_783907_111 or NODE_15_length_125795_cov_116_092994_42 or NODE_16_length_105645_cov_125_161848_26 or NODE_18_length_100081_cov_128_266959_24 | -
FACOAE180: Fatty-acid-CoA thioesterase (octadecanoate) | H2O + Stearoyl-CoA (n-C18:0CoA) => CoA + H+ + Octadecanoate (n-C18:0) | cytosol | 3.1.2.2 | NODE_9_length_195667_cov_128_970494_4 | -
FACOAL181t2pp: Fatty-acid-CoA ligase (octadecenoate transport via vectoral Co-A coupling) | ATP [cytosol] + CoA [cytosol] + H+ [periplasm] + Octadecenoate (n-C18:1) [periplasm] => AMP [cytosol] + H+ [cytosol] + Octadecenoyl-CoA (n-C18:1CoA) [cytosol] + Diphosphate [cytosol] | several | - | NODE_13_length_139702_cov_122_783907_111 or NODE_15_length_125795_cov_116_092994_42 or NODE_16_length_105645_cov_125_161848_26 or NODE_18_length_100081_cov_128_266959_24 | -
FACOAE181: Fatty-acid-CoA thioesterase (octadecenoate) | H2O + Octadecenoyl-CoA (n-C18:1CoA) => CoA + H+ + Octadecenoate (n-C18:1) | cytosol | - | NODE_9_length_195667_cov_128_970494_4 | -
FACOAL60t2pp: Fatty-acid-CoA ligase (hexanoate transport via vectoral Co-A coupling) | ATP [cytosol] + CoA [cytosol] + H+ [periplasm] + Hexanoate (n-C6:0) [periplasm] => AMP [cytosol] + H+ [cytosol] + Hexanoyl-CoA (n-C6:0CoA) [cytosol] + Diphosphate [cytosol] | several | - | NODE_13_length_139702_cov_122_783907_111 or NODE_15_length_125795_cov_116_092994_42 or NODE_16_length_105645_cov_125_161848_26 or NODE_18_length_100081_cov_128_266959_24 | -
FACOAE60: Fatty-acid-CoA thioesterase (hexanoate) | H2O + Hexanoyl-CoA (n-C6:0CoA) => CoA + H+ + Hexanoate (n-C6:0) | cytosol | - | NODE_9_length_195667_cov_128_970494_4 | -
FACOAL80t2pp: Fatty-acid-CoA ligase (octanoate transport via vectoral Co-A coupling) | ATP [cytosol] + CoA [cytosol] + H+ [periplasm] + Octanoate (n-C8:0) [periplasm] => AMP [cytosol] + H+ [cytosol] + Octanoyl-CoA (n-C8:0CoA) [cytosol] + Diphosphate [cytosol] | several | - | NODE_13_length_139702_cov_122_783907_111 or NODE_15_length_125795_cov_116_092994_42 or NODE_16_length_105645_cov_125_161848_26 or NODE_18_length_100081_cov_128_266959_24 | -
FACOAE80: Fatty-acid-CoA thioesterase (octanoate) | H2O + Octanoyl-CoA (n-C8:0CoA) => CoA + H+ + Octanoate (n-C8:0) | cytosol | - | NODE_9_length_195667_cov_128_970494_4 | -
G1PACT: Glucosamine-1-phosphate N-acetyltransferase | Acetyl-CoA + D-Glucosamine 1-phosphate => N-Acetyl-D-glucosamine 1-phosphate + CoA + H+ | cytosol | 2.3.1.157, 2.3.1.4 | NODE_10_length_184505_cov_114_591526_120 or NODE_5_length_315243_cov_102_886720_240 | -
UAGDP: UDP-N-acetylglucosamine diphosphorylase | N-Acetyl-D-glucosamine 1-phosphate + H+ + UTP => Diphosphate + UDP-N-acetyl-D-glucosamine | cytosol | 2.7.7.23 | NODE_10_length_184505_cov_114_591526_120 or NODE_5_length_315243_cov_102_886720_240 | -
UAGCVT: UDP-N-acetylglucosamine 1-carboxyvinyltransferase | Phosphoenolpyruvate + UDP-N-acetyl-D-glucosamine => Phosphate + UDP-N-acetyl-3-O-(1-carboxyvinyl)-D-glucosamine | cytosol | 2.5.1.7 | NODE_14_length_139607_cov_125_997198_33 or NODE_14_length_139607_cov_125_997198_90 | -
UAPGR: UDP-N-acetylenolpyruvoylglucosamine reductase | H+ + NADPH + UDP-N-acetyl-3-O-(1-carboxyvinyl)-D-glucosamine => NADP+ + UDP-N-acetylmuramate | cytosol | 1.3.1.98 | NODE_3_length_344216_cov_124_715987_118 | -
UAMAS: UDP-N-acetylmuramoyl-L-alanine synthetase | L-Alanine + ATP + UDP-N-acetylmuramate => ADP + H+ + Phosphate + UDP-N-acetylmuramoyl-L-alanine | cytosol | 6.3.2.8 | NODE_3_length_344216_cov_124_715987_117 | -
UAMAGS: UDP-N-acetylmuramoyl-L-alanyl-D-glutamate synthetase | ATP + D-Glutamate + UDP-N-acetylmuramoyl-L-alanine => ADP + H+ + Phosphate + UDP-N-acetylmuramoyl-L-alanyl-D-glutamate | cytosol | 6.3.2.9 | NODE_3_length_344216_cov_124_715987_114 | -
UAAGDS: UDP-N-acetylmuramoyl-L-alanyl-D-glutamyl-meso-2,6-diaminopimelate synthetase | Meso-2,6-Diaminoheptanedioate + ATP + UDP-N-acetylmuramoyl-L-alanyl-D-glutamate => ADP + H+ + Phosphate + UDP-N-acetylmuramoyl-L-alanyl-D-gamma-glutamyl-meso-2,6-diaminopimelate | cytosol | 6.3.2.13 | NODE_3_length_344216_cov_124_715987_111 | -
GALUi: UTP-glucose-1-phosphate uridylyltransferase (irreversible) | D-Glucose 1-phosphate + H+ + UTP => Diphosphate + UDPglucose | cytosol | 2.7.7.64, 2.7.7.9 | NODE_1_length_613328_cov_128_653889_212 | -
GF6PTA: Glutamine-fructose-6-phosphate transaminase | D-Fructose 6-phosphate + L-Glutamine => D-Glucosamine 6-phosphate + L-Glutamate | cytosol | 2.6.1.16 | NODE_10_length_184505_cov_114_591526_119 or NODE_14_length_139607_cov_125_997198_82 | -
PGAMT: Phosphoglucosamine mutase | D-Glucosamine 1-phosphate <=> D-Glucosamine 6-phosphate | cytosol | 5.4.2.10 | NODE_18_length_100081_cov_128_266959_80 | -
GLUR: Glutamate racemase | D-Glutamate <=> L-Glutamate | cytosol | 5.1.1.3 | NODE_3_length_344216_cov_124_715987_301 | -
MI1PP: Myo-inositol 1-phosphatase | H2O + 1D-myo-Inositol 1-phosphate => Myo-Inositol + Phosphate | cytosol | 3.1.3.25 | NODE_4_length_342622_cov_117_490184_78 or NODE_57_length_31967_cov_126_423236_19 | -
UDCPDP: Undecaprenyl-diphosphatase | H2O + Undecaprenyl diphosphate => H+ + Phosphate + Undecaprenyl phosphate | cytosol | - | NODE_20_length_97922_cov_124_832582_22 | -
GDPMNP: GDP-mannose phyrophosphatase | GDP-D-mannose + H2O => GMP + 2 H+ + D-Mannose 1-phosphate | cytosol | 3.6.1.-, 3.6.1.21 | - | -
MAN1PT2: Mannose-1-phosphate guanylyltransferase (GDP) | GDP + H+ + D-Mannose 1-phosphate => GDP-D-mannose + Phosphate | cytosol | 2.7.7.22 | NODE_3_length_344216_cov_124_715987_68 or NODE_45_length_42558_cov_122_999482_30 | -

Genes: NODE_17_length_105139_cov_124_147998_80, NODE_19_length_99985_cov_110_728110_37, NODE_27_length_78155_cov_132_717155_55, NODE_19_length_99985_cov_110_728110_73, NODE_75_length_12556_cov_119_352913_13, NODE_3_length_344216_cov_124_715987_119, NODE_4_length_342622_cov_117_490184_221, NODE_17_length_105139_cov_124_147998_83, NODE_18_length_100081_cov_128_266959_39, NODE_33_length_59964_cov_125_155009_31, NODE_5_length_315243_cov_102_886720_40, NODE_5_length_315243_cov_102_886720_39, NODE_9_length_195667_cov_128_970494_4, NODE_16_length_105645_cov_125_161848_104, NODE_13_length_139702_cov_122_783907_111, NODE_15_length_125795_cov_116_092994_42, NODE_16_length_105645_cov_125_161848_26, NODE_18_length_100081_cov_128_266959_24, NODE_10_length_184505_cov_114_591526_120, NODE_5_length_315243_cov_102_886720_240, NODE_1_length_613328_cov_128_653889_212, NODE_10_length_184505_cov_114_591526_119, NODE_14_length_139607_cov_125_997198_82, NODE_3_length_344216_cov_124_715987_301, NODE_3_length_344216_cov_124_715987_68, NODE_45_length_42558_cov_122_999482_30, NODE_4_length_342622_cov_117_490184_78, NODE_57_length_31967_cov_126_423236_19, NODE_3_length_344216_cov_124_715987_113, NODE_18_length_100081_cov_128_266959_80, NODE_3_length_344216_cov_124_715987_111, NODE_14_length_139607_cov_125_997198_33, NODE_14_length_139607_cov_125_997198_90, NODE_3_length_344216_cov_124_715987_114, NODE_3_length_344216_cov_124_715987_117, NODE_3_length_344216_cov_124_715987_118, NODE_20_length_97922_cov_124_832582_22, NODE_3_length_344216_cov_124_715987_112